One subsystem of filtered-Reactions.tbl (DriesClose/Validation-PaRMMoSaHN), a genome-scale metabolic model of an organism or community that the file does not name: 7 reactions and 5 genes.

- Pyruvate + NAD + CoA => CO2 + NADH + Acetyl-CoA in the cytosol. pyruvate:NAD+ 2-oxidoreductase (CoA-acetylating) (EC 1.8.1.4, 1.6.4.3), encoded by (MAHDIM_00660 and MAHDIM_00665) or MAHDIM_00650 or MAHDIM_00655 or MAHDIM_11785.
- NAD + Glycine + Tetrahydrofolate => CO2 + NADH + NH3 + 5-10-Methylenetetrahydrofolate in the cytosol. glycine synthase (EC 1.8.1.4, 1.6.4.3), encoded by MAHDIM_00650 or MAHDIM_11785.
- NAD + Dihydrolipoamide <=> H+ + NADH + Lipoamide in the cytosol. Dihydrolipoamide:NAD+ oxidoreductase (EC 1.8.1.4, 1.6.4.3), encoded by MAHDIM_00650 or MAHDIM_11785.
- H+ + NAD + CoA + 2-Oxoadipate => CO2 + NADH + Glutaryl-CoA in the cytosol. 2-oxoadipate dehydrogenase complex (EC 1.8.1.4, 1.6.4.3), encoded by MAHDIM_00650 or MAHDIM_00655 or MAHDIM_11785.
- NAD + Dihydrolipolprotein <=> H+ + NADH + Lipoylprotein in the cytosol. dihydrolipoylprotein:NAD+ oxidoreductase (EC 1.8.1.4, 1.6.4.3), encoded by MAHDIM_00650 or MAHDIM_11785.
- NAD + 2-Oxoglutarate + CoA => CO2 + NADH + Succinyl-CoA in the cytosol. 2-Oxoglutarate dehydrogenase complex (EC 1.8.1.4, 1.6.4.3), encoded by MAHDIM_00650 or MAHDIM_00655 or MAHDIM_11785.
- NAD + Dihydrolipoamide-E <=> H+ + NADH + Enzyme N6-(lipoyl)lysine in the cytosol. enzyme N6-(dihydrolipoyl)lysine:NAD+ oxidoreductase (EC 1.8.1.4, 1.6.4.3), encoded by MAHDIM_00650 or MAHDIM_11785.

Genes: MAHDIM_00660, MAHDIM_00665, MAHDIM_00650, MAHDIM_00655, MAHDIM_11785

Subsystem: glycine cleavage